Cardiolipin Biosynthesis CL(18:2(9Z,12Z)/22:5(4Z,7Z,10Z,13Z,16Z)/22:6(4Z,7Z,10Z,13Z,16Z,19Z)/22:5(7Z,10Z,13Z,16Z,19Z)) (SMP0071920, PW072936)

Organism: Mus musculus
Category: Metabolic

Description
Cardiolipin (CL) is an important component of the inner mitochondrial membrane where it constitutes about 20% of the total lipid composition. It is essential for the optimal function of numerous enzymes that are involved in mitochondrial energy metabolism (Wikipedia). Cardiolipin biosynthesis occurs mainly in the mitochondria, but there also exists an alternative synthesis route for CDP-diacylglycerol that takes place in the endoplasmic reticulum. This second route may supplement this pathway. All membrane-localized enzymes are coloured dark green in the image. First, dihydroxyacetone phosphate (or glycerone phosphate) from glycolysis is used by the cytosolic enzyme glycerol-3-phosphate dehydrogenase [NAD(+)] to synthesize sn-glycerol 3-phosphate. Second, the mitochondrial outer membrane enzyme glycerol-3-phosphate acyltransferase esterifies an acyl-group to the sn-1 position of sn-glycerol 3-phosphate to form 1-acyl-sn-glycerol 3-phosphate (lysophosphatidic acid or LPA). Third, the enzyme 1-acyl-sn-glycerol-3-phosphate acyltransferase converts LPA into phosphatidic acid (PA or 1,2-diacyl-sn-glycerol 3-phosphate) by esterifying an acyl-group to the sn-2 position of the glycerol backbone. PA is then transferred to the inner mitochondrial membrane to continue cardiolipin synthesis. Fourth, magnesium-dependent phosphatidate cytidylyltransferase catalyzes the conversion of PA into CDP-diacylglycerol. Fifth, CDP-diacylglycerol--glycerol-3-phosphate 3-phosphatidyltransferase synthesizes phosphatidylglycerophosphate (PGP). Sixth, phosphatidylglycerophosphatase and protein-tyrosine phosphatase dephosphorylates PGP to form phosphatidylglycerol (PG). Last, cardiolipin synthase catalyzes the synthesis of cardiolipin by transferring a phosphatidyl group from a second CDP-diacylglycerol to PG. It requires a divalent metal cation cofactor.

Reactions
1. NADH + Dihydroxyacetone phosphate + Hydrogen Ion => NAD + Glycerol 3-phosphate; catalyst: Glycerol-3-phosphate dehydrogenase [NAD(+)], cytoplasmic (Gpd1)
2. Linoleoyl-CoA + Glycerol 3-phosphate => Coenzyme A + LPA(18:2(9Z,12Z)/0:0); catalyst: Glycerol-3-phosphate acyltransferase 1, mitochondrial (Gpam)
3. Osbondoyl-CoA + LPA(18:2(9Z,12Z)/0:0) => Coenzyme A + PA(18:2(9Z,12Z)/22:5(4Z,7Z,10Z,13Z,16Z)); catalyst: 1-acyl-sn-glycerol-3-phosphate acyltransferase epsilon (Agpat5)
4. Transport: PA(18:2(9Z,12Z)/22:5(4Z,7Z,10Z,13Z,16Z)) [Mitochondrial Outer Membrane] => PA(18:2(9Z,12Z)/22:5(4Z,7Z,10Z,13Z,16Z)) [Mitochondrial Inner Membrane]
5. PA(18:2(9Z,12Z)/22:5(4Z,7Z,10Z,13Z,16Z)) + Cytidine triphosphate => CDP-DG(18:2(9Z,12Z)/22:5(4Z,7Z,10Z,13Z,16Z)) + Pyrophosphate; catalyst: Phosphatidate cytidylyltransferase 2 (Cds2); EC 2.7.7.41
6. CDP-DG(18:2(9Z,12Z)/22:5(4Z,7Z,10Z,13Z,16Z)) + Glycerol 3-phosphate => Cytidine monophosphate + PGP(18:2(9Z,12Z)/22:5(4Z,7Z,10Z,13Z,16Z)); catalyst: CDP-diacylglycerol--glycerol-3-phosphate 3-phosphatidyltransferase, mitochondrial (Pgs1); EC 2.7.8.5
7. Water + PGP(18:2(9Z,12Z)/22:5(4Z,7Z,10Z,13Z,16Z)) => PG(18:2(9Z,12Z)/22:5(4Z,7Z,10Z,13Z,16Z)) + Phosphate; catalyst: Phosphatidylglycerophosphatase and protein-tyrosine phosphatase 1 (Ptpmt1)
8. PG(18:2(9Z,12Z)/22:5(4Z,7Z,10Z,13Z,16Z)) + CDP-DG(22:6(4Z,7Z,10Z,13Z,16Z,19Z)/22:5(7Z,10Z,13Z,16Z,19Z)) => Cytidine monophosphate + CL(18:2(9Z,12Z)/22:5(4Z,7Z,10Z,13Z,16Z)/22:6(4Z,7Z,10Z,13Z,16Z,19Z)/22:5(7Z,10Z,13Z,16Z,19Z)); catalyst: Cardiolipin synthase (CMP-forming) (Crls1)

Linked pathways
Glycolysis via Dihydroxyacetone phosphate

Proteins
Glycerol-3-phosphate acyltransferase 1, mitochondrial (Gpam, Q61586); Phosphatidylglycerophosphatase and protein-tyrosine phosphatase 1 (Ptpmt1, Q66GT5); CDP-diacylglycerol--glycerol-3-phosphate 3-phosphatidyltransferase, mitochondrial (Pgs1, Q8BHF7); Phosphatidate cytidylyltransferase 2 (Cds2, Q99L43); 1-acyl-sn-glycerol-3-phosphate acyltransferase epsilon (Agpat5, Q9D1E8); Cardiolipin synthase (CMP-forming) (Crls1, Q80ZM8); Glycerol-3-phosphate dehydrogenase [NAD(+)], cytoplasmic (Gpd1, P13707)

Metabolites
CDP-DG(18:2(9Z,12Z)/22:5(4Z,7Z,10Z,13Z,16Z)); CDP-DG(22:6(4Z,7Z,10Z,13Z,16Z,19Z)/22:5(7Z,10Z,13Z,16Z,19Z)); CL(18:2(9Z,12Z)/22:5(4Z,7Z,10Z,13Z,16Z)/22:6(4Z,7Z,10Z,13Z,16Z,19Z)/22:5(7Z,10Z,13Z,16Z,19Z)); Coenzyme A; Cytidine monophosphate; Cytidine triphosphate; Dihydroxyacetone phosphate; Glycerol 3-phosphate; Hydrogen Ion; LPA(18:2(9Z,12Z)/0:0); Linoleoyl-CoA; NAD; NADH; Osbondoyl-CoA; PA(18:2(9Z,12Z)/22:5(4Z,7Z,10Z,13Z,16Z)); PG(18:2(9Z,12Z)/22:5(4Z,7Z,10Z,13Z,16Z)); PGP(18:2(9Z,12Z)/22:5(4Z,7Z,10Z,13Z,16Z)); Phosphate; Pyrophosphate; Water